Rhodosporidium toruloides-GEM_v1.3.0 (ranaabarghout/kinGEMs): Ubiquinone and other terpenoid-quinone biosynthesis
Organism: Rhodotorula toruloides NP11
10 reactions and 11 genes.
The model file names no subsystems; reactions are grouped by the subsystem or pathway that their identifiers have in BiGG, VMH, KEGG or MetaCyc, so a group may be only a fragment of its pathway.

- 2-hexaprenyl-6-methoxyphenol + oxygen => 2-hexaprenyl-6-methoxy-1,4-benzoquinone + H2O in the mitochondrion. 2-hexaprenyl-6-methoxyphenol monooxygenase (EC 1.14.13.-, 2.1.1.114, 2.1.1.201, 2.1.1.64, 2.7.-.-), encoded by RHTO_06687 and RHTO_03730 and RHTO_05146 and RHTO_00339 and RHTO_06918 and RHTO_00813 and RHTO_01107. KEGG R04982; MetaNetX MNXR109268. Identified from homology, manual curation
- 2-hexaprenyl-6-methoxy-1,4-benzoquinone + S-adenosyl-L-methionine => 2-hexaprenyl-6-methoxy-3-methyl-1,4-benzoquinone + H+ + S-adenosyl-L-homocysteine in the mitochondrion. 2-hexaprenyl-6-methoxy-1,4-benzoquinone methyltransferase (EC 1.14.13.-, 2.1.1.114, 2.1.1.201, 2.1.1.64, 2.7.-.-), encoded by RHTO_06687 and RHTO_03730 and RHTO_05146 and RHTO_00339 and RHTO_06918 and RHTO_00813 and RHTO_01107. KEGG R04983; MetaNetX MNXR109269. Identified from homology, manual curation
- 2-hexaprenyl-6-methoxy-3-methyl-1,4-benzoquinone + H+ + NADH + oxygen => 2-hexaprenyl-5-hydroxy-6-methoxy-3-methyl-1,4-benzoquinone + H2O + NAD in the mitochondrion. quinone oxidoreductase (EC 1.14.13.-, 2.1.1.114, 2.1.1.201, 2.1.1.64, 2.7.-.-), encoded by RHTO_06687 and RHTO_03730 and RHTO_05146 and RHTO_00339 and RHTO_06918 and RHTO_00813 and RHTO_01107. Identified from homology, manual curation
- 2-hexaprenyl-5-hydroxy-6-methoxy-3-methyl-1,4-benzoquinone + H+ + S-adenosyl-L-methionine => S-adenosyl-L-homocysteine + ubiquinol-6 in the mitochondrion. hexaprenyldihydroxybenzoate methyltransferase (EC 1.14.13.-, 2.1.1.114, 2.1.1.201, 2.1.1.64, 2.7.-.-), encoded by RHTO_06687 and RHTO_03730 and RHTO_05146 and RHTO_00339 and RHTO_06918 and RHTO_00813 and RHTO_01107. Identified from homology, manual curation
- 4-hydroxybenzoate + hexaprenyl diphosphate => 3-hexaprenyl-4-hydroxybenzoic acid + diphosphate in the mitochondrion. hydroxybenzoate octaprenyltransferase (EC 2.5.1.39), encoded by RHTO_02858. Rhea 44556; KEGG R05616; MetaNetX MNXR100569. Included by getModelFromHomology
- 3-hexaprenyl-4,5-dihydroxybenzoic acid + S-adenosyl-L-methionine => 3-hexaprenyl-4-hydroxy-5-methoxybenzoic acid + H+ + S-adenosyl-L-homocysteine in the mitochondrion. S-adenosyl-L-methionine:3-hexaprenyl-4,5-dihydroxylate O-methyltransferase (EC 1.14.13.-, 2.1.1.114, 2.1.1.201, 2.1.1.64, 2.7.-.-), encoded by RHTO_06687 and RHTO_03730 and RHTO_05146 and RHTO_00339 and RHTO_06918 and RHTO_00813 and RHTO_01107. Rhea 14121; KEGG R04711; MetaNetX MNXR94862. Identified from homology, manual curation
- 2-oxoadipic acid + L-glutamate => 2-oxoglutarate + L-2-aminoadipate in the cytoplasm. 2-aminoadipate transaminase (EC 2.6.1.39, 2.6.1.57, 2.6.1.7), encoded by RHTO_07353. Rhea 12601; KEGG R01939; MetaNetX MNXR95160. Included by getModelFromHomology
- 2-oxoglutarate + L-phenylalanine => keto-phenylpyruvate + L-glutamate in the cytoplasm. phenylalanine transaminase (EC 2.6.1.39, 2.6.1.57), encoded by RHTO_00143 or RHTO_07034. Rhea 25152; MetaNetX MNXR126234. Identified by MENECO to produce biomass components
- 3-(4-hydroxyphenyl)pyruvate + L-glutamate => 2-oxoglutarate + L-tyrosine in the cytoplasm. tyrosine transaminase (EC 2.6.1.39, 2.6.1.57), encoded by RHTO_00143 or RHTO_07034. Rhea 15093; KEGG R00734; MetaNetX MNXR105000. Identified by MENECO to produce biomass components
- 2-oxoglutarate + L-tryptophan => indole-3-pyruvate + L-glutamate in the cytoplasm. tryptophan transaminase (EC 2.6.1.39, 2.6.1.57), encoded by RHTO_00143 or RHTO_07034. Rhea 14093; KEGG R00684; MetaNetX MNXR104947. Identified by MENECO to produce biomass components

Genes: RHTO_07353, RHTO_06687, RHTO_03730, RHTO_05146, RHTO_00339, RHTO_06918, RHTO_00813, RHTO_01107, RHTO_02858, RHTO_00143, RHTO_07034